Pathway: Toluene degradation - Streptomyces sp. PBH53
KEGG pathway stpb00623
Organism: Streptomyces sp. PBH53 (Prokaryotes > Bacteria > Actinomycetota > Streptomyces)
Projected from a reference pathway through KEGG orthologs, so not all of it need apply to this organism.
Class: Metabolism > Xenobiotics biodegradation and metabolism

## Toluene degradation, toluene => benzoate (module M00538, partly present)
Step 1: Toluene => Benzyl alcohol. Reaction R02550. No gene is listed for this step.
Step 2: Benzyl alcohol => Benzaldehyde. Benzyl alcohol + NAD+ <=> Benzaldehyde + NADH + H+ (R01763, EC 1.1.1.90). Catalysed by aryl-alcohol dehydrogenase: QR97_36535.
Step 3: Benzaldehyde => Benzoate. Benzaldehyde + NAD+ + H2O <=> Benzoate + NADH + H+ (R01419, EC 1.2.1.28). Catalysed by benzaldehyde dehydrogenase (NAD): QR97_12075.

## Further reactions
3-Hydroxybenzaldehyde => 3-Hydroxybenzoate. 3-Hydroxybenzaldehyde + NAD+ + H2O <=> 3-Hydroxybenzoate + NADH + H+ (R07667, EC 1.2.1.28). Catalysed by benzaldehyde dehydrogenase (NAD): QR97_12075.
4-Hydroxybenzaldehyde => 4-Hydroxybenzoate. 4-Hydroxybenzaldehyde + NAD+ + H2O <=> 4-Hydroxybenzoate + NADH + H+ (R01293, EC 1.2.1.28). Catalysed by benzaldehyde dehydrogenase (NAD): QR97_12075.
